One subsystem of 1357_or_mb1_mdr_rdr_dp_mb2_lib_bz_fix (JorgeAEP/JorgeEspejel_MasterThesis), a genome-scale metabolic model of an organism or community that the file does not name: 11 reactions and 11 genes.
The model file names no subsystems; reactions are grouped by the subsystem or pathway that their identifiers have in BiGG, VMH, KEGG or MetaCyc, so a group may be only a fragment of its pathway.

reaction | equation | compartment | EC | gene rule | PMID
Glucose 6-phosphate dehydrogenase | D-Glucose 6-phosphate + Nicotinamide adenine dinucleotide phosphate <=> 6-phospho-D-glucono-1,5-lactone + H+ + Nicotinamide adenine dinucleotide phosphate - reduced | cytosol | 1.1.1.363, 1.1.1.49 | DGOLGJ_02075 or DGOLGJ_03549 | -
6-phosphogluconolactonase | 6-phospho-D-glucono-1,5-lactone + H2O => 6-Phospho-D-gluconate + H+ | cytosol | 3.1.1.31 | DGOLGJ_02074 | -
6-phosphogluconate dehydratase | 6-Phospho-D-gluconate => 2-Dehydro-3-deoxy-D-gluconate 6-phosphate + H2O | cytosol | 4.2.1.12 | DGOLGJ_01379 | -
2-dehydro-3-deoxy-phosphogluconate aldolase | 2-Dehydro-3-deoxy-D-gluconate 6-phosphate => Glyceraldehyde 3-phosphate + Pyruvate | cytosol | 4.1.2.14, 4.1.2.55 | DGOLGJ_01763 or DGOLGJ_02073 | -
Transaldolase | Glyceraldehyde 3-phosphate + Sedoheptulose 7-phosphate <=> D-Erythrose 4-phosphate + D-Fructose 6-phosphate | cytosol | 2.2.1.2 | DGOLGJ_01218 | -
Transketolase | D-Erythrose 4-phosphate + D-Xylulose 5-phosphate <=> D-Fructose 6-phosphate + Glyceraldehyde 3-phosphate | cytosol | 2.2.1.1 | DGOLGJ_03142 | -
Transketolase | Alpha-D-Ribose 5-phosphate + D-Xylulose 5-phosphate <=> Glyceraldehyde 3-phosphate + Sedoheptulose 7-phosphate | cytosol | 2.2.1.1 | DGOLGJ_03142 | -
Glucose 6 phosphate isomerase | D-Glucose 6-phosphate <=> Beta D glucose 6 phosphate | cytosol | 5.1.3.15, 5.3.1.9 | DGOLGJ_04294 | -
Beta-D-Glucose-6-phosphate NADP+ 1-oxoreductase | Beta D glucose 6 phosphate + Nicotinamide adenine dinucleotide phosphate => 6-phospho-D-glucono-1,5-lactone + H+ + Nicotinamide adenine dinucleotide phosphate - reduced | cytosol | 1.1.1.363, 1.1.1.49 | DGOLGJ_02075 or DGOLGJ_03549 | -
Ribose-5-phosphate isomerase | Alpha-D-Ribose 5-phosphate <=> D-Ribulose 5-phosphate | cytosol | 5.3.1.6 | DGOLGJ_03182 | -
Ribulose 5-phosphate 3-epimerase | D-Ribulose 5-phosphate <=> D-Xylulose 5-phosphate | cytosol | 5.1.3.1 | DGOLGJ_02965 | -

Subsystem: Pentose phosphate pathway